trans-4-hydroxy-L-proline degradation I in an organism or community that the file does not name
Subsystem of L_lactis_310 (DriesClose/Validation-PaRMMoSaHN), a genome-scale metabolic model of an organism or community that the file does not name. It holds 3 reactions and 5 genes.

- 4-Hydroxy-2-oxoglutarate <=> Pyruvate + Glyoxalate in the cytosol. 4-hydroxy-2-oxoglutarate glyoxylate-lyase (pyruvate-forming) (EC 4.1.3.16, 4.1.2.1, 4.1.2.31), encoded by MAHDIM_09180.
- (2R)-2-hydroxy-4-oxopentanedioate <=> Pyruvate + Glyoxalate in the cytosol. D-4-Hydroxy-2-oxoglutarate glyoxylate-lyase (EC 4.1.2.55, 4.1.2.14), encoded by MAHDIM_03765 or MAHDIM_09180.
- 2-Oxoglutarate + (2S,4R)-2-amino-4-hydroxypentanedioate <=> L-Glutamate + (2R)-2-hydroxy-4-oxopentanedioate in the cytosol. L-erythro-4-Hydroxyglutamate:2-oxoglutarate aminotransferase (EC 2.6.1.1), encoded by MAHDIM_00625 or MAHDIM_01400 or MAHDIM_10410.

Genes: MAHDIM_09180, MAHDIM_03765, MAHDIM_00625, MAHDIM_01400, MAHDIM_10410